One subsystem of iECIAI39_1322 (pascalaldo/bigg_models_data), a genome-scale metabolic model of an organism or community that the file does not name: 38 reactions and 29 genes.
The model file names no subsystems; reactions are grouped by the subsystem or pathway that their identifiers have in BiGG, VMH, KEGG or MetaCyc, so a group may be only a fragment of its pathway.

- D-Alanyl-D-alanine + H2O => 2 D-Alanine in the cytosol. D-alanine-D-alanine dipeptidase (EC 3.4.13.22), encoded by ECIAI39_1752.
- H2O + two disacharide linked murein units, tripeptide crosslinked tetrapeptide (A2pm->D-ala) (middle of chain) => two linked disacharide tetrapeptide and tripeptide murein units (uncrosslinked, middle of chain) in the periplasm. murein D,D-endopeptidase (murein3px4p) (periplasm), encoded by ECIAI39_3677 or ECIAI39_2477 or ECIAI39_0862.
- two linked disacharide tetrapeptide and tripeptide murein units (uncrosslinked, middle of chain) => N-Acetyl-D-glucosamine(anhydrous)N-Acetylmuramyl-tripeptide + N-Acetyl-D-glucosamine(anhydrous)N-Acetylmuramyl-tetrapeptide in the periplasm. murein lytic transglycosylase (murein4p3p) (periplasm), encoded by ECIAI39_1524 or ECIAI39_2762 or ECIAI39_3387 or ECIAI39_4925 or ECIAI39_3235 or ECIAI39_2887.
- N-Acetyl-D-glucosamine(anhydrous)N-Acetylmuramyl-tripeptide + H2O => L-alanine-D-glutamate-meso-2,6-diaminoheptanedioate + N-Acetyl-D-glucosamine(anhydrous)N-Acetylmuramic acid in the periplasm. N-Acetyl-D-glucosamine(anhydrous)N-Acetylmuramyl-tripeptide amidase (periplasm), encoded by ECIAI39_2580 or ECIAI39_3236 or ECIAI39_4633.
- L-alanine-D-glutamate-meso-2,6-diaminoheptanedioate [periplasm] + ATP [cytosol] + H2O [cytosol] => L-alanine-D-glutamate-meso-2,6-diaminoheptanedioate [cytosol] + ADP [cytosol] + H+ [cytosol] + Phosphate [cytosol]. tripeptide (LalaDgluMdap) transport via ABC system (periplasm), encoded by ECIAI39_1679 and ECIAI39_1579 and ECIAI39_1580 and ECIAI39_1581 and ECIAI39_1582.
- L-alanine-D-glutamate-meso-2,6-diaminoheptanedioate + H2O => meso-2,6-Diaminoheptanedioate + L-alanine-D-glutamate in the cytosol. L-alanyl-gamma-D-glutamyl-meso-diaminopimelate hydrolase, encoded by ECIAI39_1678.
- L-alanine-D-glutamate <=> L-alanine-L-glutamate in the cytosol. L-alanyl-gamma-glutamate epimerase (EC 5.1.1.20), encoded by ECIAI39_1677.
- L-alanine-L-glutamate + H2O => L-Alanine + L-Glutamate in the cytosol. L-alanyl-gamma-L-glutamate peptidase (EC 3.4.13.18), encoded by ECIAI39_0414.
- L-alanine-D-glutamate-meso-2,6-diaminoheptanedioate + ATP + UDP-N-acetylmuramate => ADP + H+ + Phosphate + UDP-N-acetylmuramoyl-L-alanyl-D-gamma-glutamyl-meso-2,6-diaminopimelate in the cytosol. UDP-N-acetylmuramate:L-alanyl-gamma-D-glutamyl-meso-diaminopimelate ligase, encoded by ECIAI39_4705.
- N-Acetyl-D-glucosamine(anhydrous)N-Acetylmuramic acid [periplasm] + H+ [periplasm] => N-Acetyl-D-glucosamine(anhydrous)N-Acetylmuramic acid [cytosol] + H+ [cytosol]. GlcNAc-anhMurNAc transport in via proton symport (periplasm), encoded by ECIAI39_0240.
- N-Acetyl-D-glucosamine(anhydrous)N-Acetylmuramic acid + H2O => N-Acetyl-D-glucosamine + 1,6-anhydrous-N-Acetylmuramate in the cytosol. N-Acetyl-D-glucosamine(anhydrous)N-Acetylmuramyl beta -1,4-N-acetylglucosaminidase, encoded by ECIAI39_2053.
- N-Acetyl-D-glucosamine + ATP => N-Acetyl-D-glucosamine 6-phosphate + ADP + H+ in the cytosol. N-acetylglucosamine kinase (EC 2.7.1.59), encoded by ECIAI39_2041.
- 1,6-anhydrous-N-Acetylmuramate + ATP + H2O => N-acetylmuramate 6-phosphate + ADP + H+ in the cytosol. 1,6-anhydrous-N-Acetylmuramate kinase, encoded by ECIAI39_1415.
- N-Acetyl-D-glucosamine(anhydrous)N-Acetylmuramyl-tripeptide [periplasm] + H+ [periplasm] => N-Acetyl-D-glucosamine(anhydrous)N-Acetylmuramyl-tripeptide [cytosol] + H+ [cytosol]. GlcNAc-anhMurNAc tripeptide transport in via proton symport (periplasm), encoded by ECIAI39_0240.
- N-Acetyl-D-glucosamine(anhydrous)N-Acetylmuramyl-tripeptide + H2O => L-alanine-D-glutamate-meso-2,6-diaminoheptanedioate + N-Acetyl-D-glucosamine(anhydrous)N-Acetylmuramic acid in the cytosol. N-Acetyl-D-glucosamine(anhydrous)N-Acetylmuramyl-tripeptide amidase, encoded by ECIAI39_0110.
- N-Acetyl-D-glucosamine(anhydrous)N-Acetylmuramyl-tripeptide + H2O => N-Acetyl-D-glucosamine + 1,6-anhydrous-N-Acetylmuramyl-tripeptide in the cytosol. N-Acetyl-D-glucosamine(anhydrous)N-Acetylmuramyl-tripeptide beta -1,4-N-acetylglucosaminidase, encoded by ECIAI39_2053.
- 1,6-anhydrous-N-Acetylmuramyl-tripeptide + H2O => L-alanine-D-glutamate-meso-2,6-diaminoheptanedioate + 1,6-anhydrous-N-Acetylmuramate in the cytosol. anhydrous-N-Acetylmuramyl-tripeptide amidase, encoded by ECIAI39_0110.
- N-Acetyl-D-glucosamine(anhydrous)N-Acetylmuramyl-tetrapeptide + H2O => L-alanine-D-glutamate-meso-2,6-diaminoheptanedioate-D-alanine + N-Acetyl-D-glucosamine(anhydrous)N-Acetylmuramic acid in the periplasm. N-Acetyl-D-glucosamine(anhydrous)N-Acetylmuramyl-tetrapeptide amidase (periplasm), encoded by ECIAI39_2580 or ECIAI39_3236 or ECIAI39_4633.
- L-alanine-D-glutamate-meso-2,6-diaminoheptanedioate-D-alanine + H2O => L-alanine-D-glutamate-meso-2,6-diaminoheptanedioate + D-Alanine in the periplasm. tetrapeptide L,D-carboxypeptidase (periplasm), no gene assigned.
- L-alanine-D-glutamate-meso-2,6-diaminoheptanedioate-D-alanine [periplasm] + ATP [cytosol] + H2O [cytosol] => L-alanine-D-glutamate-meso-2,6-diaminoheptanedioate-D-alanine [cytosol] + ADP [cytosol] + H+ [cytosol] + Phosphate [cytosol]. tetrapeptide (LalaDgluMdapDala) transport via ABC system (periplasm), encoded by ECIAI39_1578 and ECIAI39_1579 and ECIAI39_1580 and ECIAI39_1581 and ECIAI39_1582.
- L-alanine-D-glutamate-meso-2,6-diaminoheptanedioate-D-alanine + H2O => L-alanine-D-glutamate-meso-2,6-diaminoheptanedioate + D-Alanine in the cytosol. tetrapeptide L,D-carboxypeptidase, encoded by ECIAI39_1523.
- L-alanine-D-glutamate-meso-2,6-diaminoheptanedioate-D-alanine + ATP + UDP-N-acetylmuramate => ADP + H+ + Phosphate + UDP-N-acetylmuramoyl-L-alanyl-D-gamma-glutamyl-meso-2,6-diaminopimelate-D-alanine in the cytosol. UDP-N-acetylmuramate:L-alanyl-gamma-D-glutamyl-meso-diaminopimelate-D-alanine ligase, encoded by ECIAI39_4705.
- H2O + UDP-N-acetylmuramoyl-L-alanyl-D-gamma-glutamyl-meso-2,6-diaminopimelate-D-alanine => D-Alanine + UDP-N-acetylmuramoyl-L-alanyl-D-gamma-glutamyl-meso-2,6-diaminopimelate in the cytosol. UDP-N-acetylmuramoyl-L-alanyl-D-gamma-glutamyl-meso-2,6-diaminopimelate-D-alanine L,D-carboxypeptidase, encoded by ECIAI39_1523.
- N-Acetyl-D-glucosamine(anhydrous)N-Acetylmuramyl-tetrapeptide + H2O => D-Alanine + N-Acetyl-D-glucosamine(anhydrous)N-Acetylmuramyl-tripeptide in the periplasm. N-Acetyl-D-glucosamine(anhydrous)N-Acetylmuramyl-tetrapeptide L,D-carboxypeptidase (periplasmic), no gene assigned.
- N-Acetyl-D-glucosamine(anhydrous)N-Acetylmuramyl-tetrapeptide [periplasm] + H+ [periplasm] => N-Acetyl-D-glucosamine(anhydrous)N-Acetylmuramyl-tetrapeptide [cytosol] + H+ [cytosol]. GlcNAc-anhMurNAc tetrapeptide transport in via proton symport (periplasm), encoded by ECIAI39_0240.
- N-Acetyl-D-glucosamine(anhydrous)N-Acetylmuramyl-tetrapeptide + H2O => L-alanine-D-glutamate-meso-2,6-diaminoheptanedioate-D-alanine + N-Acetyl-D-glucosamine(anhydrous)N-Acetylmuramic acid in the cytosol. N-Acetyl-D-glucosamine(anhydrous)N-Acetylmuramyl-tetrapeptide amidase, encoded by ECIAI39_0110.
- N-Acetyl-D-glucosamine(anhydrous)N-Acetylmuramyl-tetrapeptide + H2O => D-Alanine + N-Acetyl-D-glucosamine(anhydrous)N-Acetylmuramyl-tripeptide in the cytosol. N-Acetyl-D-glucosamine(anhydrous)N-Acetylmuramyl-tetrapeptide L,D-carboxypeptidase, encoded by ECIAI39_1523.
- N-Acetyl-D-glucosamine(anhydrous)N-Acetylmuramyl-tetrapeptide + H2O => N-Acetyl-D-glucosamine + 1,6-anhydrous-N-Acetylmuramyl-tetrapeptide in the cytosol. N-Acetyl-D-glucosamine(anhydrous)N-Acetylmuramyl-tetrapeptide beta -1,4-N-acetylglucosaminidase, encoded by ECIAI39_2053.
- 1,6-anhydrous-N-Acetylmuramyl-tetrapeptide + H2O => L-alanine-D-glutamate-meso-2,6-diaminoheptanedioate-D-alanine + 1,6-anhydrous-N-Acetylmuramate in the cytosol. anhydrous-N-Acetylmuramyl-tetrapeptide amidase, encoded by ECIAI39_0110.
- 1,6-anhydrous-N-Acetylmuramyl-tetrapeptide + H2O => D-Alanine + 1,6-anhydrous-N-Acetylmuramyl-tripeptide in the cytosol. anhydrous-N-Acetylmuramyl-tetrapeptide L,D-carboxypeptidase, encoded by ECIAI39_1523.
- H2O + two disacharide linked murein units, pentapeptide crosslinked tetrapeptide (A2pm->D-ala) (middle of chain) => two linked disacharide pentapeptide and tetrapeptide murein units (uncrosslinked, middle of chain) in the periplasm. murein D,D-endopeptidase (murein5px4p) (periplasm), encoded by ECIAI39_3677 or ECIAI39_2477 or ECIAI39_0862.
- H2O + three disacharide linked murein units (tetrapeptide crosslinked tetrapeptide (A2pm->D-ala) & tetrapeptide corsslinked tetrapeptide (A2pm->D-ala)) (middle of chain) => three disacharide linked murein units (tetrapeptide crosslinked tetrapeptide (A2pm->D-ala), one uncrosslinked tetrapaptide) (middle of chain) in the periplasm. murein D,D-endopeptidase (murein4px4px4p) (periplasm), encoded by ECIAI39_3677 or ECIAI39_2477 or ECIAI39_0862.
- three disacharide linked murein units (tetrapeptide crosslinked tetrapeptide (A2pm->D-ala), one uncrosslinked tetrapaptide) (middle of chain) => N-Acetyl-D-glucosamine(anhydrous)N-Acetylmuramyl-tetrapeptide + two disacharide linked murein units, tetrapeptide corsslinked tetrapeptide (A2pm->D-ala) (middle of chain) in the periplasm. murein lytic transglycosylase (murein4px4p4p) (periplasm), encoded by ECIAI39_2887 or ECIAI39_1524 or ECIAI39_3387 or ECIAI39_2762 or ECIAI39_4925 or ECIAI39_3235.
- H2O + two disacharide linked murein units, tetrapeptide corsslinked tetrapeptide (A2pm->D-ala) (middle of chain) => two linked disacharide tetrapeptide murein units (uncrosslinked, middle of chain) in the periplasm. murein D,D-endopeptidase (murein4px4p) (periplasm), encoded by ECIAI39_3677 or ECIAI39_2477 or ECIAI39_0862.
- two linked disacharide tetrapeptide murein units (uncrosslinked, middle of chain) => 2 N-Acetyl-D-glucosamine(anhydrous)N-Acetylmuramyl-tetrapeptide in the periplasm. murein lytic transglycosylase (murein4p4p) (periplasm), encoded by ECIAI39_2762 or ECIAI39_3387 or ECIAI39_4925 or ECIAI39_3235 or ECIAI39_2887 or ECIAI39_1524.
- H2O + two disacharide linked murein units, tripeptide crosslinked tripeptide (A2pm->A2pm) (middle of chain) => two linked disacharide tripeptide murein units (uncrosslinked, middle of chain) in the periplasm. murein L,D-endopeptidase (murein3px3p) (periplasm), no gene assigned.
- two linked disacharide tripeptide murein units (uncrosslinked, middle of chain) => 2 N-Acetyl-D-glucosamine(anhydrous)N-Acetylmuramyl-tripeptide in the periplasm. murein lytic transglycosylase (murein3p3p) (periplasm), encoded by ECIAI39_1524 or ECIAI39_3387 or ECIAI39_2762 or ECIAI39_4925 or ECIAI39_3235 or ECIAI39_2887.
- H2O + two disacharide linked murein units, pentapeptide corsslinked tripeptide (A2pm->A2pm) (middle of chain) => two linked disacharide pentapeptide and tripeptide murein units (uncrosslinked, middle of chain) in the periplasm. murein L,D-endopeptidase (murein5px3p) (periplasm), no gene assigned.

Subsystem: Murein Recycling